# Bacterial secretion system - Enterobacteriaceae bacterium FGI 57
KEGG pathway ebf03070
Organism: Enterobacteriaceae bacterium FGI 57 (Prokaryotes > Bacteria > Enterobacteria > unclassified Enterobacteriaceae)
The steps and any description are KEGG's general ones. This genome's genes are matched to them by orthology.
Class: Environmental Information Processing > Membrane transport

Genes
* D782_0649: type I secretion outer membrane protein, TolC family [K12340]
* D782_3448: protein-export membrane protein, SecD/SecF family [K03072]
* D782_3447: protein translocase subunit secF [K03074]
* D782_4293: preprotein translocase, SecE subunit [K03073]
* D782_0532: protein translocase, SecG subunit [K03075]
* D782_0399: protein translocase subunit secY/sec61 alpha [K03076]
* D782_3449: protein translocase subunit yajC [K03210]
* D782_4546: preprotein translocase subunit YidC [K03217]
* D782_3772: preprotein translocase, SecA subunit [K03070; EC 7.4.2.8]
* D782_3773: protein translocase subunit secM [K13301]
* D782_0254: signal recognition particle-docking protein FtsY [K03110]
* D782_0114: protein translocase subunit secB [K03071]
* D782_1066: signal recognition particle subunit FFH/SRP54 (srp54) [K03106; EC 3.6.5.4]
* D782_4317: twin arginine-targeting protein translocase, TatA/E family [K03116]
* D782_4316: twin arginine-targeting protein translocase TatB [K03117]
* D782_4315: twin arginine targeting protein translocase subunit TatC [K03118]
* D782_3214: twin arginine-targeting protein translocase, TatA/E family [K03425]
* D782_3039: Rhs element Vgr protein [K11904]
* D782_3277: Rhs element Vgr protein [K11904]
* D782_3632: Rhs element Vgr protein [K11904]
* D782_3633: type VI secretion system effector, Hcp1 family [K11903]
* D782_3640: type VI secretion lipoprotein, VC_A0113 family [K11906]
* D782_3646: type VI secretion protein IcmF [K11891]
* D782_3642: type IV / VI secretion system protein, DotU family [K11892]
* D782_3643: type VI secretion ATPase, ClpV1 family [K11907]
